Urea cycle in Helicobacter pylori Puno135
Subsystem of AGORA2 Helicobacter pylori Puno135, a genome-scale metabolic model of Helicobacter pylori Puno135, version 2.01. It holds 5 reactions and 8 genes.
Reactions are grouped by the subsystem they have in other AGORA2 strains.

1. Arginase (ARGN), EC 3.5.3.1
   L-arginine + H2O -> Ornithine + Urea  (cytoplasm)
   Genes: HPPN135_RS07585 or WP_000604383.1

2. Glycine Amidinotransferase, Cytosolic (GLYAMDTRc), EC 2.1.4.1
   L-arginine + Glycine <-> guanidinoacetic acid + Ornithine  (cytoplasm)
   Genes: WP_001155055.1 or HPPN135_RS07395

3. Ornithine Decarboxylase (ORNDC), EC 4.1.1.17
   H+ + Ornithine -> CO2 + Putrescine  (cytoplasm)
   Genes: HPPN135_RS01445 or WP_000935897.1

4. Spermidine Synthase (SPMS), EC 2.5.1.16
   S-Adenosylmethioninamine + Putrescine -> 5-Methylthioadenosine + H+ + Spermidine  (cytoplasm)
   Genes: HPPN135_RS04005 or WP_000265053.1

5. L-Glutamate 5-Semialdehyde Dehydratase (Spontaneous) (G5SADs)
   L-Glutamate 5-semialdehyde -> 1-Pyrroline-5-carboxylate + H2O + H+  (cytoplasm)